PHAs Metabolism in an organism or community that the file does not name
Subsystem of SRR9222331.asm1 (Gibbons-Lab/2021_microbiome_course_data), a genome-scale metabolic model of an organism or community that the file does not name. It holds 21 reactions and 1 gene.
The model file names no subsystems; reactions are grouped by the subsystem or pathway that their identifiers have in BiGG, VMH, KEGG or MetaCyc, so a group may be only a fragment of its pathway.

1. 3 Hydroxyacyl ACPCoA Transacylase (3HAACOAT80)
   (R)-3-Hydroxyoctanoyl-[acyl-carrier protein] + Coenzyme A <-> Acyl carrier protein + (R)-Hydroxyoctanoyl-CoA  (cytosol)
   MetaNetX MNXR94875

2. 3R  3 Hydroxyacyl CoANADP oxidoreductase (RHACOAR80), EC 1.1.1.36
   3-Oxooctanoyl-CoA + H+ + Nicotinamide adenine dinucleotide phosphate - reduced <-> (R)-Hydroxyoctanoyl-CoA + Nicotinamide adenine dinucleotide phosphate  (cytosol)
   Genes: k79_1_26
   MetaNetX MNXR104024

3. 3R  3 Hydroxyacyl CoANADP oxidoreductase (RHACOAR100), EC 1.1.1.36
   3-Oxodecanoyl-CoA + H+ + Nicotinamide adenine dinucleotide phosphate - reduced <-> (R)-Hydroxydecanoyl-CoA + Nicotinamide adenine dinucleotide phosphate  (cytosol)
   Genes: k79_1_26
   MetaNetX MNXR104020

4. R  Hydroxyacyl CoANADP oxidoreductase (RHACOAR120)
   3-Oxododecanoyl-CoA + H+ + Nicotinamide adenine dinucleotide phosphate - reduced <-> (R)-3-Hydroxydodecanoyl-CoA + Nicotinamide adenine dinucleotide phosphate  (cytosol)
   Genes: k79_1_26
   Rhea 45848, 45849; MetaNetX MNXR104021

5. R  Hydroxyacyl CoANADP oxidoreductase (RHACOAR121d5)
   3 oxo 5Z dodedecenyl CoA + H+ + Nicotinamide adenine dinucleotide phosphate - reduced <-> (R)-Hydroxydodecanoyl-5-en-CoA + Nicotinamide adenine dinucleotide phosphate  (cytosol)
   Genes: k79_1_26

6. R  Hydroxyacyl CoANADP oxidoreductase (RHACOAR121d6)
   3 oxo 6Z dodedecenyl CoA + H+ + Nicotinamide adenine dinucleotide phosphate - reduced <-> 3 hydroxy 6Z dodedecenyl CoA + Nicotinamide adenine dinucleotide phosphate  (cytosol)
   Genes: k79_1_26

7. 3R  3 Hydroxyacyl CoANADP oxidoreductase (RHACOAR140), EC 1.1.1.36
   3-Oxotetradecanoyl-CoA + H+ + Nicotinamide adenine dinucleotide phosphate - reduced <-> (R)-3-hydroxytetradecanoyl-coa + Nicotinamide adenine dinucleotide phosphate  (cytosol)
   Genes: k79_1_26
   MetaNetX MNXR104022

8. R  Hydroxyacyl CoANADP oxidoreductase (RHACOAR141d5)
   3 oxo 5Z tetradecenyl CoA + H+ + Nicotinamide adenine dinucleotide phosphate - reduced <-> 3 hydroxy 5Z tetradecenyl CoA + Nicotinamide adenine dinucleotide phosphate  (cytosol)
   Genes: k79_1_26

9. R  Hydroxyacyl CoANADP oxidoreductase (RHACOAR141d7)
   3 oxo 7Z tetradecenyl CoA + H+ + Nicotinamide adenine dinucleotide phosphate - reduced <-> (R)-3-hydroxy-cis-myristol-7-eoyl-CoA + Nicotinamide adenine dinucleotide phosphate  (cytosol)
   Genes: k79_1_26

10. R  Hydroxyacyl CoANADP oxidoreductase (RHACOAR142)
   3 oxo 5Z 8Z tetradec dienyl CoA + H+ + Nicotinamide adenine dinucleotide phosphate - reduced <-> 3 hydroxy 5Z 8Z tetradecedienyl CoA + Nicotinamide adenine dinucleotide phosphate  (cytosol)
   Genes: k79_1_26

11. 3R  3 Hydroxyacyl CoANADP oxidoreductase (RHACOAR60), EC 1.1.1.36
   3-Oxohexanoyl-CoA + H+ + Nicotinamide adenine dinucleotide phosphate - reduced <-> (R)-Hydroxyhexanoyl-CoA + Nicotinamide adenine dinucleotide phosphate  (cytosol)
   Genes: k79_1_26
   MetaNetX MNXR104023

12. 3R  3 Hydroxyacyl CoANADP oxidoreductase (RHACOAR70)
   3 oxoheptanoyl CoA + H+ + Nicotinamide adenine dinucleotide phosphate - reduced <-> 3 Hydroxyheptanoyl CoA + Nicotinamide adenine dinucleotide phosphate  (cytosol)
   Genes: k79_1_26

13. 3R  3 Hydroxyacyl CoANADP oxidoreductase (RHACOAR90)
   3 Oxononanoyl CoA + H+ + Nicotinamide adenine dinucleotide phosphate - reduced <-> 3 Hydroxynonanoyl CoA + Nicotinamide adenine dinucleotide phosphate  (cytosol)
   Genes: k79_1_26

14. R  Hydroxyacyl CoANADP oxidoreductase (RHACOARP100)
   3 Oxophenyldecanoyl CoA + H+ + Nicotinamide adenine dinucleotide phosphate - reduced <-> 3 Hydroxyphenyldecanoyl CoA + Nicotinamide adenine dinucleotide phosphate  (cytosol)
   Genes: k79_1_26

15. R  Hydroxyacyl CoANADP oxidoreductase (RHACOARP40)
   3 Oxophenylbutanoyl CoA + H+ + Nicotinamide adenine dinucleotide phosphate - reduced <-> 3 Hydroxyphenylbutanoyl CoA + Nicotinamide adenine dinucleotide phosphate  (cytosol)
   Genes: k79_1_26

16. R  Hydroxyacyl CoANADP oxidoreductase (RHACOARP50)
   3 Oxophenylpentanoyl CoA + H+ + Nicotinamide adenine dinucleotide phosphate - reduced <-> 3 Hydroxyphenylpentanoyl CoA + Nicotinamide adenine dinucleotide phosphate  (cytosol)
   Genes: k79_1_26

17. R  Hydroxyacyl CoANADP oxidoreductase (RHACOARP60)
   3 Oxophenylhexanoyl CoA + H+ + Nicotinamide adenine dinucleotide phosphate - reduced <-> 3 Hydroxyphenylhexanoyl CoA + Nicotinamide adenine dinucleotide phosphate  (cytosol)
   Genes: k79_1_26

18. R  Hydroxyacyl CoANADP oxidoreductase (RHACOARP70)
   3 Oxophenylheptanoyl CoA + H+ + Nicotinamide adenine dinucleotide phosphate - reduced <-> 3 Hydroxyphenylheptanoyl CoA + Nicotinamide adenine dinucleotide phosphate  (cytosol)
   Genes: k79_1_26

19. R  Hydroxyacyl CoANADP oxidoreductase (RHACOARP80)
   3 Oxophenyloctanoyl CoA + H+ + Nicotinamide adenine dinucleotide phosphate - reduced <-> 3 Hydroxyphenyloctanoyl CoA + Nicotinamide adenine dinucleotide phosphate  (cytosol)
   Genes: k79_1_26

20. R  Hydroxyacyl CoANADP oxidoreductase (RHACOARP90)
   3 Oxophenylnonanoyl CoA + H+ + Nicotinamide adenine dinucleotide phosphate - reduced <-> 3 Hydroxyphenylnonanoyl CoA + Nicotinamide adenine dinucleotide phosphate  (cytosol)
   Genes: k79_1_26

21. R  Hydroxyacyl CoANADP oxidoreductase (RHACOART60)
   3 Oxo 6 acetylthiohexanoyl CoA + H+ + Nicotinamide adenine dinucleotide phosphate - reduced <-> 3 Hydroxy 6 acetylthiohexanoyl CoA + Nicotinamide adenine dinucleotide phosphate  (cytosol)
   Genes: k79_1_26